One subsystem of I48 (AGStecher/OMM12-Resource), a genome-scale metabolic model of Bacteroides caecimuris: 9 reactions and 2 genes.

reaction | equation | compartment | EC | gene rule | PMID
(2E,6E)-farnesyl-diphosphate:isopentenyl-diphosphate cistransferase (adding 8 isopentenyl units) | 7 Isopentenyldiphosphate + trans,trans,cis-Geranylgeranyl diphosphate → 7 H+ + 7 PPi + Bactoprenyl diphosphate | cytosol | 2.5.1.31 | QQR18880_1 | -
Undecaprenyl-diphosphate phosphohydrolase | H2O + Bactoprenyl diphosphate → 2 H+ + Phosphate + Undecaprenylphosphate | cytosol | 3.6.1.27 | QQR15795_1 | -
trans,trans,cis-geranylgeranyl-diphosphate:isopentenyl-diphosphate | H+ + Isopentenyldiphosphate + trans,trans,cis-Geranylgeranyl diphosphate → PPi + ditrans,dicis-Pentaprenyl diphosphate | cytosol | 2.5.1.31 | QQR18880_1 | -
ditrans,dicis-pentaprenyl-diphosphate:isopentenyl-diphosphate | Isopentenyldiphosphate + ditrans,dicis-Pentaprenyl diphosphate → H+ + PPi + ditrans,tricis-Hexaprenyl diphosphate | cytosol | 2.5.1.31 | QQR18880_1 | -
ditrans,tricis-hexaprenyl-diphosphate:isopentenyl-diphosphate | Isopentenyldiphosphate + ditrans,tricis-Hexaprenyl diphosphate → H+ + PPi + ditrans,tetracis-Heptaprenyl diphosphate | cytosol | 2.5.1.31 | QQR18880_1 | -
ditrans,tetracis-heptaprenyl-diphosphate:isopentenyl-diphosphate | Isopentenyldiphosphate + ditrans,tetracis-Heptaprenyl diphosphate → H+ + PPi + ditrans,pentacis-Octaprenyl diphosphate | cytosol | 2.5.1.31 | QQR18880_1 | -
ditrans,pentacis-octaprenyl-diphosphate:isopentenyl-diphosphate | Isopentenyldiphosphate + ditrans,pentacis-Octaprenyl diphosphate → H+ + PPi + ditrans,hexacis-Nonaprenyl diphosphate | cytosol | 2.5.1.31 | QQR18880_1 | -
ditrans,hexacis-nonaprenyl-diphosphate:isopentenyl-diphosphate | Isopentenyldiphosphate + ditrans,hexacis-Nonaprenyl diphosphate → 3 H+ + PPi + all trans Decaprenyl diphosphate | cytosol | 2.5.1.31 | QQR18880_1 | -
Di-trans-poly-cis-decaprenylcistransferase | Isopentenyldiphosphate + all trans Decaprenyl diphosphate → H+ + PPi + Bactoprenyl diphosphate | cytosol | 2.5.1.31 | QQR18880_1 | -

Subsystem: di-trans,poly-cis-undecaprenyl phosphate biosynthesis